A KEGG organism pathway
Organism: Lacticaseibacillus paracasei LOCK919 (Prokaryotes > Bacteria > Bacilli > Lacticaseibacillus)
The steps and any description are KEGG's general ones. This genome's genes are matched to them by orthology.

Reaction sequence 1:
Step 1: beta-D-Glucose 6-phosphate <=> D-Glucono-1,5-lactone 6-phosphate. beta-D-Glucose 6-phosphate + NADP+ <=> D-Glucono-1,5-lactone 6-phosphate + NADPH + H+ (R02736, EC 1.1.1.363, 1.1.1.49). Catalysed by glucose-6-phosphate 1-dehydrogenase: LOCK919_0879. Alternatively: beta-D-Glucose 6-phosphate + NAD+ <=> D-Glucono-1,5-lactone 6-phosphate + NADH + H+ (R10907, EC 1.1.1.363). Catalysed by glucose-6-phosphate 1-dehydrogenase: LOCK919_0879.
Step 2: D-Glucono-1,5-lactone 6-phosphate <=> 6-Phospho-D-gluconate. D-Glucono-1,5-lactone 6-phosphate + H2O <=> 6-Phospho-D-gluconate (R02035, EC 3.1.1.31). Catalysed by 6-phosphogluconolactonase: LOCK919_1052.
Step 3: 6-Phospho-D-gluconate <=> D-Ribulose 5-phosphate. 6-Phospho-D-gluconate + NADP+ <=> D-Ribulose 5-phosphate + CO2 + NADPH + H+ (R01528, EC 1.1.1.44). Catalysed by 6-phosphogluconate dehydrogenase: LOCK919_0255, LOCK919_1852, LOCK919_2997. Alternatively: 6-Phospho-D-gluconate + NAD+ <=> D-Ribulose 5-phosphate + CO2 + NADH + H+ (R10221, EC 1.1.1.343). Catalysed by 6-phosphogluconate dehydrogenase: LOCK919_0255, LOCK919_1852, LOCK919_2997.

Reaction sequence 2:
Step 1: Ascorbate <=> L-Ascorbate 6-phosphate. Protein N(pi)-phospho-L-histidine + Ascorbate <=> Protein histidine + L-Ascorbate 6-phosphate (R07671, EC 2.7.1.194). Catalysed by ascorbate PTS system EIIA or EIIAB component: LOCK919_0386, LOCK919_2961, LOCK919_2966, LOCK919_2991; ascorbate PTS system EIIB component: LOCK919_0367, LOCK919_0388, LOCK919_2962, LOCK919_2989; ascorbate PTS system EIIC component: LOCK919_0184, LOCK919_0368, LOCK919_0387, LOCK919_2963, LOCK919_2990.
Step 2: L-Ascorbate 6-phosphate <=> 3-Dehydro-L-gulonate 6-phosphate. L-Ascorbate 6-phosphate + H2O <=> 3-Dehydro-L-gulonate 6-phosphate (R07677, EC 3.1.1.-). Catalysed by L-ascorbate 6-phosphate lactonase: LOCK919_0389, LOCK919_2992.
Step 3: 3-Dehydro-L-gulonate 6-phosphate <=> L-Xylulose 5-phosphate. 3-Dehydro-L-gulonate 6-phosphate + H+ <=> L-Xylulose 5-phosphate + CO2 (R07125, EC 4.1.1.85). Catalysed by 3-dehydro-L-gulonate-6-phosphate decarboxylase: LOCK919_2988.
Step 4: L-Xylulose 5-phosphate <=> L-Ribulose 5-phosphate. L-Ribulose 5-phosphate <=> L-Xylulose 5-phosphate (R03244, EC 5.1.3.22). Catalysed by L-ribulose-5-phosphate 3-epimerase: LOCK919_2986.
Step 5: L-Ribulose 5-phosphate <=> D-Xylulose 5-phosphate (R05850, EC 5.1.3.4). Catalysed by L-ribulose-5-phosphate 4-epimerase: LOCK919_2984.

Reaction sequence 3:
Step 1: D-Ribulose 5-phosphate + Formaldehyde <=> D-arabino-Hex-3-ulose 6-phosphate (R05338, EC 4.1.2.43). Catalysed by 3-hexulose-6-phosphate synthase: LOCK919_0475.
Step 2: D-arabino-Hex-3-ulose 6-phosphate <=> D-Fructose 6-phosphate (R05339, EC 5.3.1.27). Catalysed by 6-phospho-3-hexuloisomerase: LOCK919_0476.
Step 3: D-Fructose 6-phosphate <=> D-Fructose 1,6-bisphosphate. ATP + D-Fructose 6-phosphate <=> ADP + D-Fructose 1,6-bisphosphate (R00756, EC 2.7.1.11). Catalysed by 6-phosphofructokinase 1: LOCK919_1538.
Step 4: D-Fructose 1,6-bisphosphate <=> D-Glyceraldehyde 3-phosphate. D-Fructose 1,6-bisphosphate <=> Glycerone phosphate + D-Glyceraldehyde 3-phosphate (R01068, EC 4.1.2.13). Catalysed by fructose-bisphosphate aldolase, class II: LOCK919_0183, LOCK919_0370, LOCK919_0410, LOCK919_0411, LOCK919_0526.

Reaction sequence 4:
Step 1: Acetyl-CoA <=> Acetyl phosphate. Acetyl-CoA + Orthophosphate <=> CoA + Acetyl phosphate (R00230, EC 2.3.1.8). Catalysed by phosphate acetyltransferase: LOCK919_1148.
Step 2: Acetyl phosphate <=> Acetate. ATP + Acetate <=> ADP + Acetyl phosphate (R00315, EC 2.7.2.1). Catalysed by acetate kinase: LOCK919_0180, LOCK919_2345.

Reaction sequence 5 (genes listed for only part of it):
Step 1: beta-D-Glucose 6-phosphate <=> D-Glucono-1,5-lactone 6-phosphate. Reaction R02736 (LOCK919_0879), as in step 1 of reaction sequence 1. Alternatively: Reaction R10907 (LOCK919_0879), as in step 1 of reaction sequence 1.
Step 2: D-Glucono-1,5-lactone 6-phosphate <=> 6-Phospho-D-gluconate. Reaction R02035 (LOCK919_1052), as in step 2 of reaction sequence 1.
Step 3: 6-Phospho-D-gluconate <=> D-Ribulose 5-phosphate. Reaction R01528 (LOCK919_0255, LOCK919_1852, LOCK919_2997), as in step 3 of reaction sequence 1. Alternatively: Reaction R10221 (LOCK919_0255, LOCK919_1852, LOCK919_2997), as in step 3 of reaction sequence 1.
Step 4: D-Ribulose 5-phosphate <=> D-Xylulose 5-phosphate (R01529, EC 5.1.3.1). Catalysed by ribulose-phosphate 3-epimerase: LOCK919_1791.
Step 5: From the product of step 3: D-Ribulose 5-phosphate <=> D-Ribose 5-phosphate. D-Ribose 5-phosphate <=> D-Ribulose 5-phosphate (R01056, EC 5.3.1.6). Catalysed by ribose 5-phosphate isomerase A: LOCK919_2551, LOCK919_2926.
Step 6: D-Ribose 5-phosphate + D-Xylulose 5-phosphate <=> Sedoheptulose 7-phosphate + D-Glyceraldehyde 3-phosphate. Reaction R01641. No gene is listed for this step.
Step 7: Sedoheptulose 7-phosphate + D-Glyceraldehyde 3-phosphate <=> D-Erythrose 4-phosphate + D-Fructose 6-phosphate (R08575, EC 2.2.1.2). Catalysed by transaldolase: LOCK919_0430.
Step 8: D-Erythrose 4-phosphate + D-Xylulose 5-phosphate <=> D-Fructose 6-phosphate + D-Glyceraldehyde 3-phosphate. Reaction R01067. No gene is listed for this step.
Step 9: D-Fructose 6-phosphate <=> alpha-D-Glucose 6-phosphate. alpha-D-Glucose 6-phosphate <=> D-Fructose 6-phosphate (R13199, EC 5.3.1.9). Catalysed by glucose-6-phosphate isomerase: LOCK919_1285.
Step 10: alpha-D-Glucose 6-phosphate <=> beta-D-Glucose 6-phosphate (R02739, EC 5.3.1.9). Catalysed by glucose-6-phosphate isomerase: LOCK919_1285.

Reaction sequence 6 (genes listed for only part of it):
Step 1: CO2 + D-Ribulose 1,5-bisphosphate <=> 3-Phospho-D-glycerate. Reaction R00024. No gene is listed for this step.
Step 2: 3-Phospho-D-glycerate <=> 3-Phospho-D-glyceroyl phosphate. ATP + 3-Phospho-D-glycerate <=> ADP + 3-Phospho-D-glyceroyl phosphate (R01512, EC 2.7.2.3). Catalysed by phosphoglycerate kinase: LOCK919_1114.
Step 3: 3-Phospho-D-glyceroyl phosphate <=> D-Glyceraldehyde 3-phosphate. D-Glyceraldehyde 3-phosphate + Orthophosphate + NAD+ <=> 3-Phospho-D-glyceroyl phosphate + NADH + H+ (R01061, EC 1.2.1.12). Catalysed by glyceraldehyde 3-phosphate dehydrogenase (phosphorylating): LOCK919_1113.
Step 4: D-Glyceraldehyde 3-phosphate <=> Glycerone phosphate (R01015, EC 5.3.1.1). Catalysed by triosephosphate isomerase (TIM): LOCK919_1115, LOCK919_2948.
Step 5: D-Glyceraldehyde 3-phosphate + Glycerone phosphate <=> D-Fructose 1,6-bisphosphate. Reaction R01068 (LOCK919_0183, LOCK919_0370, LOCK919_0410, LOCK919_0411, LOCK919_0526), as in step 4 of reaction sequence 3.
Step 6: D-Fructose 1,6-bisphosphate <=> D-Fructose 6-phosphate. D-Fructose 1,6-bisphosphate + H2O <=> D-Fructose 6-phosphate + Orthophosphate (R00762, EC 3.1.3.11). Catalysed by fructose-1,6-bisphosphatase III: LOCK919_2211.
Step 7: D-Fructose 6-phosphate + D-Glyceraldehyde 3-phosphate <=> D-Erythrose 4-phosphate + D-Xylulose 5-phosphate. Reaction R01067. No gene is listed for this step.
Step 8: D-Erythrose 4-phosphate + Glycerone phosphate <=> Sedoheptulose 1,7-bisphosphate. Sedoheptulose 1,7-bisphosphate <=> Glycerone phosphate + D-Erythrose 4-phosphate (R01829, EC 4.1.2.13). Catalysed by fructose-bisphosphate aldolase, class II: LOCK919_0183, LOCK919_0370, LOCK919_0410, LOCK919_0411, LOCK919_0526.
Step 9: From the product of step 7: D-Erythrose 4-phosphate + D-Fructose 6-phosphate <=> Sedoheptulose 7-phosphate + D-Glyceraldehyde 3-phosphate. Reaction R08575 (LOCK919_0430), as in step 7 of reaction sequence 5.
Step 10: From the product of step 8: Sedoheptulose 1,7-bisphosphate <=> Sedoheptulose 7-phosphate. Reaction R01845. No gene is listed for this step.
Step 11: Sedoheptulose 7-phosphate + D-Glyceraldehyde 3-phosphate <=> D-Ribose 5-phosphate + D-Xylulose 5-phosphate. Reaction R01641. No gene is listed for this step.
Step 12: D-Ribose 5-phosphate <=> D-Ribulose 5-phosphate. Reaction R01056 (LOCK919_2551, LOCK919_2926), as in step 5 of reaction sequence 5.
Step 13: From the product of step 11: D-Xylulose 5-phosphate <=> D-Ribulose 5-phosphate. Reaction R01529 (LOCK919_1791), as in step 4 of reaction sequence 5.
Step 14: D-Ribulose 5-phosphate <=> D-Ribulose 1,5-bisphosphate. Reaction R01523. No gene is listed for this step.

Reaction sequence 7 (genes listed for only part of it):
Step 1: D-Gluconic acid <=> 2-Dehydro-3-deoxy-D-gluconate. Reaction R01538. No gene is listed for this step.
Step 2: 2-Dehydro-3-deoxy-D-gluconate <=> 2-Dehydro-3-deoxy-6-phospho-D-gluconate. ATP + 2-Dehydro-3-deoxy-D-gluconate <=> ADP + 2-Dehydro-3-deoxy-6-phospho-D-gluconate (R01541, EC 2.7.1.45). Catalysed by 2-dehydro-3-deoxygluconokinase: LOCK919_2924.
Step 3: 2-Dehydro-3-deoxy-6-phospho-D-gluconate <=> D-Glyceraldehyde 3-phosphate + Pyruvate (R05605, EC 4.1.2.14). Catalysed by 2-dehydro-3-deoxyphosphogluconate aldolase / (4S)-4-hydroxy-2-oxoglutarate aldolase: LOCK919_0055, LOCK919_0413, LOCK919_0437, LOCK919_2888, LOCK919_2923, LOCK919_2965.
Step 4: D-Glyceraldehyde 3-phosphate <=> 3-Phospho-D-glyceroyl phosphate. Reaction R01061 (LOCK919_1113), as in step 3 of reaction sequence 6.
Step 5: 3-Phospho-D-glyceroyl phosphate <=> 3-Phospho-D-glycerate. Reaction R01512 (LOCK919_1114), as in step 2 of reaction sequence 6.

Further reactions:
  Acetyl-CoA <=> Malonyl-CoA. ATP + Acetyl-CoA + HCO3- <=> ADP + Orthophosphate + Malonyl-CoA (R00742, EC 6.4.1.2). Catalysed by acetyl-CoA carboxylase, biotin carboxylase subunit: LOCK919_2286; acetyl-CoA carboxylase carboxyl transferase subunit alpha: LOCK919_2284; acetyl-CoA carboxylase carboxyl transferase subunit beta: LOCK919_2285; acetyl-CoA carboxylase biotin carboxyl carrier protein: LOCK919_2288.
  Propenoyl-CoA <=> Propanoyl-CoA. Propanoyl-CoA + NADP+ <=> Propenoyl-CoA + NADPH + H+ (R00919, EC 1.3.1.-). Catalysed by acrylyl-CoA reductase (NADPH): LOCK919_0807.
  Fumarate <=> (S)-Malate. (S)-Malate <=> Fumarate + H2O (R01082, EC 4.2.1.2). Catalysed by fumarate hydratase, class II: LOCK919_2634.
  Acetoacetyl-CoA <=> Acetyl-CoA. 2 Acetyl-CoA <=> CoA + Acetoacetyl-CoA (R00238, EC 2.3.1.9). Catalysed by acetyl-CoA C-acetyltransferase: LOCK919_1959.
  Catechol <=> 2-Hydroxymuconate semialdehyde. Catechol + Oxygen <=> 2-Hydroxymuconate semialdehyde (R00816, EC 1.13.11.2). Catalysed by catechol 2,3-dioxygenase: LOCK919_1330.
  2-Hydroxymuconate <=> gamma-Oxalocrotonate (R03966, EC 5.3.2.6). Catalysed by 4-oxalocrotonate tautomerase: LOCK919_1675.
  Acetaldehyde <=> Acetyl-CoA. Acetaldehyde + CoA + NAD+ <=> Acetyl-CoA + NADH + H+ (R00228, EC 1.2.1.10). Catalysed by acetaldehyde dehydrogenase / alcohol dehydrogenase: LOCK919_0877.
  4-Methylcatechol <=> 2-Hydroxy-5-methyl-cis,cis-muconic semialdehyde. 4-Methylcatechol + Oxygen <=> 2-Hydroxy-5-methyl-cis,cis-muconic semialdehyde (R05295, EC 1.13.11.2). Catalysed by catechol 2,3-dioxygenase: LOCK919_1330.
  2-Hydroxy-5-methyl-cis,cis-muconate <=> 2-Oxo-5-methyl-cis-muconate (R05389, EC 5.3.2.6). Catalysed by 4-oxalocrotonate tautomerase: LOCK919_1675.
  Pyruvate <=> Phosphoenolpyruvate. ATP + Pyruvate + Orthophosphate <=> AMP + Phosphoenolpyruvate + Diphosphate (R00206, EC 2.7.9.1). Catalysed by pyruvate, orthophosphate dikinase: LOCK919_2571.
  Pyruvate <=> Oxaloacetate. ATP + Pyruvate + HCO3- <=> ADP + Orthophosphate + Oxaloacetate (R00344, EC 6.4.1.1). Catalysed by pyruvate carboxylase: LOCK919_1498.
  2-Oxoglutarate <=> L-Glutamate. L-Glutamate + NADP+ + H2O <=> 2-Oxoglutarate + Ammonia + NADPH + H+ (R00248, EC 1.4.1.13, 1.4.1.4). Catalysed by glutamate dehydrogenase (NADP+): LOCK919_0727; glutamate synthase (NADPH) large chain: LOCK919_2773; glutamate synthase (NADPH) small chain: LOCK919_2772.
  5-Oxopentanoate <=> Glutarate. 5-Oxopentanoate + NAD+ + H2O <=> Glutarate + NADH + H+ (R02401, EC 1.2.1.20). Catalysed by succinate-semialdehyde dehydrogenase / glutarate-semialdehyde dehydrogenase: LOCK919_2516.
  Glycine <=> L-Serine. 5,10-Methylenetetrahydrofolate + Glycine + H2O <=> Tetrahydrofolate + L-Serine (R00945, EC 2.1.2.1). Catalysed by glycine hydroxymethyltransferase: LOCK919_1337.
  D-Glycerate <=> 2-Phospho-D-glycerate. D-Glycerate + ATP <=> 2-Phospho-D-glycerate + ADP (R08572, EC 2.7.1.165). Catalysed by glycerate 2-kinase: LOCK919_0456.
  2-Phospho-D-glycerate <=> Phosphoenolpyruvate. 2-Phospho-D-glycerate <=> Phosphoenolpyruvate + H2O (R00658, EC 4.2.1.11). Catalysed by enolase 1/2/3: LOCK919_1116, LOCK919_2668.
  Formate + Tetrahydrofolate <=> 10-Formyltetrahydrofolate. Tetrahydrofolate + Formate + ATP <=> ADP + Orthophosphate + 10-Formyltetrahydrofolate (R00943, EC 6.3.4.3). Catalysed by formate--tetrahydrofolate ligase: LOCK919_1635.
  10-Formyltetrahydrofolate <=> 5,10-Methenyltetrahydrofolate. 5,10-Methenyltetrahydrofolate + H2O <=> 10-Formyltetrahydrofolate + H+ (R01655, EC 3.5.4.9). Catalysed by methylenetetrahydrofolate dehydrogenase (NADP+) / methenyltetrahydrofolate cyclohydrolase: LOCK919_1810.
  5,10-Methenyltetrahydrofolate <=> 5,10-Methylenetetrahydrofolate. 5,10-Methylenetetrahydrofolate + NADP+ <=> 5,10-Methenyltetrahydrofolate + NADPH (R01220, EC 1.5.1.5). Catalysed by methylenetetrahydrofolate dehydrogenase (NADP+) / methenyltetrahydrofolate cyclohydrolase: LOCK919_1810.
  5,10-Methylenetetrahydrofolate <=> 5-Methyltetrahydrofolate. 5-Methyltetrahydrofolate + NAD+ <=> 5,10-Methylenetetrahydrofolate + NADH + H+ (R07168, EC 1.5.1.54). Catalysed by methylenetetrahydrofolate reductase (NADH): LOCK919_0708.
  D-Galactonate <=> 2-Dehydro-3-deoxy-D-galactonate. D-Galactonate <=> 2-Dehydro-3-deoxy-D-galactonate + H2O (R03033, EC 4.2.1.6). Catalysed by galactonate dehydratase: LOCK919_0417, LOCK919_2884.
  L-Aspartate <=> 4-Phospho-L-aspartate. ATP + L-Aspartate <=> ADP + 4-Phospho-L-aspartate (R00480, EC 2.7.2.4). Catalysed by aspartate kinase: LOCK919_0104, LOCK919_2331.
  4-Phospho-L-aspartate <=> L-Aspartate 4-semialdehyde. L-Aspartate 4-semialdehyde + Orthophosphate + NADP+ <=> 4-Phospho-L-aspartate + NADPH + H+ (R02291, EC 1.2.1.11). Catalysed by aspartate-semialdehyde dehydrogenase: LOCK919_0106.
  3-Oxopropanoate <=> Acetyl-CoA. 3-Oxopropanoate + CoA + NAD+ <=> Acetyl-CoA + CO2 + NADH + H+ (R00705, EC 1.2.1.18, 1.2.1.27). Catalysed by malonate-semialdehyde dehydrogenase (acetylating) / methylmalonate-semialdehyde dehydrogenase: LOCK919_0244.
  3-Oxopropanoate <=> Acetyl-CoA. 3-Oxopropanoate + CoA + NADP+ <=> Acetyl-CoA + CO2 + NADPH + H+ (R00706, EC 1.2.1.18). Catalysed by malonate-semialdehyde dehydrogenase (acetylating) / methylmalonate-semialdehyde dehydrogenase: LOCK919_0244.
  Oxaloacetate <=> Phosphoenolpyruvate. ATP + Oxaloacetate <=> ADP + Phosphoenolpyruvate + CO2 (R00341, EC 4.1.1.49). Catalysed by phosphoenolpyruvate carboxykinase (ATP): LOCK919_1994.
  2-Oxo-2,3-dihydrofuran-5-acetate <=> 3-Oxoadipate. 2-Oxo-2,3-dihydrofuran-5-acetate + H2O <=> 3-Oxoadipate (R02991, EC 3.1.1.24). Catalysed by 3-oxoadipate enol-lactonase: LOCK919_0375.
  Glycolaldehyde <=> Glycolate. Glycolaldehyde + NAD+ + H2O <=> Glycolate + NADH + H+ (R01333, EC 1.2.1.21). Catalysed by lactaldehyde dehydrogenase / glycolaldehyde dehydrogenase: LOCK919_2650.
  Glycolate <=> Glyoxylate. Glycolate + Oxygen <=> Glyoxylate + Hydrogen peroxide (R00475, EC 1.1.3.15). Catalysed by glycolate dehydrogenase FAD-linked subunit: LOCK919_2546.
  Glycolate <=> Glyoxylate. Glycolate + Acceptor <=> Glyoxylate + Reduced acceptor (R00476, EC 1.1.99.14). Catalysed by glycolate dehydrogenase FAD-linked subunit: LOCK919_2546.
  Pyruvate <=> Phosphoenolpyruvate. ATP + Pyruvate <=> ADP + Phosphoenolpyruvate (R00200, EC 2.7.1.40). Catalysed by pyruvate kinase: LOCK919_1539.
  Pyruvate <=> Acetyl-CoA. Pyruvate + CoA + NAD+ <=> Acetyl-CoA + CO2 + NADH + H+ (R00209, EC 1.2.1.104). Catalysed by pyruvate dehydrogenase E1 component subunit alpha: LOCK919_1489; pyruvate dehydrogenase E1 component subunit beta: LOCK919_1490; dihydrolipoyl dehydrogenase: LOCK919_1492, LOCK919_1621; pyruvate dehydrogenase E2 component (dihydrolipoyllysine-residue acetyltransferase): LOCK919_1491.
  Pyruvate <=> Acetyl-CoA. Acetyl-CoA + Formate <=> CoA + Pyruvate (R00212, EC 2.3.1.54). Catalysed by formate C-acetyltransferase: LOCK919_1583.
  Succinate semialdehyde <=> Succinate. Succinate semialdehyde + NAD+ + H2O <=> Succinate + NADH + H+ (R00713, EC 1.2.1.16). Catalysed by succinate-semialdehyde dehydrogenase / glutarate-semialdehyde dehydrogenase: LOCK919_2516.
  Succinate semialdehyde <=> Succinate. Succinate semialdehyde + NADP+ + H2O <=> Succinate + NADPH + H+ (R00714, EC 1.2.1.16, 1.2.1.79). Catalysed by succinate-semialdehyde dehydrogenase / glutarate-semialdehyde dehydrogenase: LOCK919_2516.
  L-Glutamate <=> L-Glutamine. 2 L-Glutamate + NADP+ <=> L-Glutamine + 2-Oxoglutarate + NADPH + H+ (R00114, EC 1.4.1.13). Catalysed by glutamate synthase (NADPH) large chain: LOCK919_2773; glutamate synthase (NADPH) small chain: LOCK919_2772.
  2-Oxoglutarate <=> Succinyl-CoA. 2-Oxoglutarate + CoA + NAD+ <=> Succinyl-CoA + CO2 + NADH + H+ (R08549, EC 1.2.1.105). Catalysed by dihydrolipoyl dehydrogenase: LOCK919_1492, LOCK919_1621.
  D-Fructose 6-phosphate <=> D-Erythrose 4-phosphate. D-Fructose 6-phosphate + Orthophosphate <=> Acetyl phosphate + D-Erythrose 4-phosphate + H2O (R00761, EC 4.1.2.22). Catalysed by xylulose-5-phosphate/fructose-6-phosphate phosphoketolase: LOCK919_0193.
  D-Ribose 5-phosphate <=> 5-Phospho-alpha-D-ribose 1-diphosphate. ATP + D-Ribose 5-phosphate <=> AMP + 5-Phospho-alpha-D-ribose 1-diphosphate (R01049, EC 2.7.6.1). Catalysed by ribose-phosphate pyrophosphokinase: LOCK919_2804, LOCK919_3138.
  Glutaconyl-1-CoA <=> Crotonoyl-CoA. Glutaconyl-1-CoA <=> Crotonoyl-CoA + CO2 (R03028, EC 1.3.8.6, 7.2.4.5). Catalysed by carboxybiotin decarboxylase: LOCK919_2040; glutaconyl-CoA/methylmalonyl-CoA decarboxylase subunit gamma: LOCK919_2041.
  D-Lysine <=> 6-Amino-2-oxohexanoate. D-Lysine + 2-Oxo acid <=> 6-Amino-2-oxohexanoate + D-Amino acid (R02851, EC 2.6.1.21). Catalysed by D-alanine transaminase: LOCK919_0438.
  L-Serine <=> O-Acetyl-L-serine. L-Serine + Acetyl-CoA <=> O-Acetyl-L-serine + CoA (R00586, EC 2.3.1.30). Catalysed by serine O-acetyltransferase: LOCK919_0569.
  Hydrogen sulfide + O-Acetyl-L-serine <=> Acetate + L-Cysteine. O-Acetyl-L-serine + Hydrogen sulfide <=> L-Cysteine + Acetate (R00897, EC 2.5.1.47). Catalysed by cysteine synthase: LOCK919_0570.
  L-Serine <=> 5,10-Methylenetetrahydromethanopterin. L-Serine + 5,6,7,8-Tetrahydromethanopterin <=> 5,10-Methylenetetrahydromethanopterin + Glycine + H2O (R09099, EC 2.1.2.1). Catalysed by glycine hydroxymethyltransferase: LOCK919_1337.
  2-Phospho-D-glycerate <=> 3-Phospho-D-glycerate (R01518, EC 5.4.2.11). Catalysed by 2,3-bisphosphoglycerate-dependent phosphoglycerate mutase: LOCK919_1872, LOCK919_2312, LOCK919_2574.
  alpha-D-Glucose 6-phosphate <=> beta-D-Fructose 6-phosphate (R02740, EC 5.3.1.9). Catalysed by glucose-6-phosphate isomerase: LOCK919_1285.
  2,3-Dihydroxytoluene <=> 2-Hydroxy-6-keto-2,4-heptadienoate. 2,3-Dihydroxytoluene + Oxygen <=> 2-Hydroxy-6-keto-2,4-heptadienoate (R04089, EC 1.13.11.2). Catalysed by catechol 2,3-dioxygenase: LOCK919_1330.
  D-Gluconic acid <=> 6-Phospho-D-gluconate. ATP + D-Gluconic acid <=> ADP + 6-Phospho-D-gluconate (R01737, EC 2.7.1.12). Catalysed by gluconokinase: LOCK919_0256.
  2-Dehydro-3-deoxy-D-gluconate <=> (4S)-4,6-Dihydroxy-2,5-dioxohexanoate. 2-Dehydro-3-deoxy-D-gluconate + NAD+ <=> (4S)-4,6-Dihydroxy-2,5-dioxohexanoate + NADH + H+ (R01542, EC 1.1.1.127). Catalysed by 2-dehydro-3-deoxy-D-gluconate 5-dehydrogenase: LOCK919_2922.
  L-Aspartate 4-semialdehyde <=> (2S,4S)-4-Hydroxy-2,3,4,5-tetrahydrodipicolinate. L-Aspartate 4-semialdehyde + Pyruvate <=> (2S,4S)-4-Hydroxy-2,3,4,5-tetrahydrodipicolinate + H2O (R10147, EC 4.3.3.7). Catalysed by 4-hydroxy-tetrahydrodipicolinate synthase: LOCK919_0100, LOCK919_2964.
  Ammonia <=> L-Glutamine. ATP + L-Glutamate + Ammonia <=> ADP + Orthophosphate + L-Glutamine (R00253, EC 6.3.1.2). Catalysed by glutamine synthetase: LOCK919_0532, LOCK919_1823.
  Acrylic acid <=> Acrylamide. Acrylic acid + Ammonia <=> Acrylamide + H2O (R05551, EC 3.5.1.4). Catalysed by amidase: LOCK919_2520.
  3'-Phosphoadenylyl sulfate <=> Adenylyl sulfate. 3'-Phosphoadenylyl sulfate + H2O <=> Adenylyl sulfate + Orthophosphate (R00508, EC 3.1.3.7). Catalysed by bifunctional oligoribonuclease and PAP phosphatase NrnA: LOCK919_0882, LOCK919_3042.
  D-Glucose 1-phosphate <=> UDP-glucose. UTP + D-Glucose 1-phosphate <=> Diphosphate + UDP-glucose (R00289, EC 2.7.7.9). Catalysed by UTP--glucose-1-phosphate uridylyltransferase: LOCK919_1250.
  (R)-Lactate <=> Pyruvate. (R)-Lactate + NAD+ <=> Pyruvate + NADH + H+ (R00704, EC 1.1.1.28). Catalysed by D-lactate dehydrogenase: LOCK919_0151, LOCK919_2335.
  Ethanol <=> Acetaldehyde. Ethanol + NAD+ <=> Acetaldehyde + NADH + H+ (R00754, EC 1.1.1.1). Catalysed by acetaldehyde dehydrogenase / alcohol dehydrogenase: LOCK919_0877.
  D-Fructose 1-phosphate <=> Glycerone phosphate. D-Fructose 1-phosphate <=> Glycerone phosphate + D-Glyceraldehyde (R02568, EC 4.1.2.13). Catalysed by fructose-bisphosphate aldolase, class II: LOCK919_0183, LOCK919_0370, LOCK919_0410, LOCK919_0411, LOCK919_0526.
  alpha-D-Glucose <=> beta-D-Glucose (R01602, EC 5.1.3.3). Catalysed by aldose 1-epimerase: LOCK919_0769.
  beta-D-Glucose <=> D-Glucono-1,5-lactone. beta-D-Glucose + NAD+ <=> D-Glucono-1,5-lactone + NADH + H+ (R01520, EC 1.1.1.47). Catalysed by glucose 1-dehydrogenase: LOCK919_2351.
  beta-D-Glucose <=> D-Glucono-1,5-lactone. beta-D-Glucose + NADP+ <=> D-Glucono-1,5-lactone + NADPH + H+ (R01521, EC 1.1.1.47). Catalysed by glucose 1-dehydrogenase: LOCK919_2351.
  beta-D-Glucose <=> beta-D-Glucose 6-phosphate. ATP + beta-D-Glucose <=> ADP + beta-D-Glucose 6-phosphate (R01600, EC 2.7.1.2). Catalysed by glucokinase: LOCK919_1830.
  alpha-D-Glucose <=> alpha-D-Glucose 6-phosphate. ATP + alpha-D-Glucose <=> ADP + alpha-D-Glucose 6-phosphate (R01786, EC 2.7.1.2). Catalysed by glucokinase: LOCK919_1830.
  D-Glucose 1-phosphate <=> alpha-D-Glucose 6-phosphate (R00959, EC 5.4.2.2). Catalysed by phosphoglucomutase: LOCK919_1094.
  Butanal <=> Butanoyl-CoA. Butanal + CoA + NAD+ <=> Butanoyl-CoA + NADH + H+ (R01172, EC 1.2.1.10). Catalysed by acetaldehyde dehydrogenase / alcohol dehydrogenase: LOCK919_0877.
  myo-Inositol <=> 2,4,6/3,5-Pentahydroxycyclohexanone. myo-Inositol + NAD+ <=> 2,4,6/3,5-Pentahydroxycyclohexanone + NADH + H+ (R01183, EC 1.1.1.18). Catalysed by myo-inositol 2-dehydrogenase / D-chiro-inositol 1-dehydrogenase: LOCK919_0248, LOCK919_0249.
  2,4,6/3,5-Pentahydroxycyclohexanone <=> 3D-3,5/4-Trihydroxycyclohexane-1,2-dione. 2,4,6/3,5-Pentahydroxycyclohexanone <=> 3D-3,5/4-Trihydroxycyclohexane-1,2-dione + H2O (R02782, EC 4.2.1.44). Catalysed by inosose dehydratase: LOCK919_0250.
  3D-3,5/4-Trihydroxycyclohexane-1,2-dione <=> 5-Deoxy-D-glucuronate. 3D-3,5/4-Trihydroxycyclohexane-1,2-dione + H2O <=> 5-Deoxy-D-glucuronate (R08603, EC 3.7.1.22). Catalysed by 3D-(3,5/4)-trihydroxycyclohexane-1,2-dione acylhydrolase (decyclizing): LOCK919_0247.
  5-Deoxy-D-glucuronate <=> 2-Deoxy-5-keto-D-gluconic acid (R08503, EC 5.3.1.30). Catalysed by 5-deoxy-glucuronate isomerase: LOCK919_0245.
  2-Deoxy-5-keto-D-gluconic acid <=> 2-Deoxy-5-keto-D-gluconic acid 6-phosphate. 2-Deoxy-5-keto-D-gluconic acid + ATP <=> 2-Deoxy-5-keto-D-gluconic acid 6-phosphate + ADP (R05661, EC 2.7.1.92). Catalysed by 5-dehydro-2-deoxygluconokinase: LOCK919_0246.
  2-Deoxy-5-keto-D-gluconic acid 6-phosphate <=> Glycerone phosphate. 2-Deoxy-5-keto-D-gluconic acid 6-phosphate <=> 3-Oxopropanoate + Glycerone phosphate (R05378, EC 4.1.2.29). Catalysed by 6-phospho-5-dehydro-2-deoxy-D-gluconate aldolase: LOCK919_0251, LOCK919_3013.
  Benzoyl phosphate <=> Benzoate. Benzoyl phosphate + H2O <=> Benzoate + Orthophosphate (R01421, EC 3.6.1.7). Catalysed by acylphosphatase: LOCK919_1848.
  L-Homoserine <=> O-Phospho-L-homoserine. ATP + L-Homoserine <=> ADP + O-Phospho-L-homoserine (R01771, EC 2.7.1.39). Catalysed by homoserine kinase: LOCK919_2328.
  O-Phospho-L-homoserine <=> L-Threonine. O-Phospho-L-homoserine + H2O <=> L-Threonine + Orthophosphate (R01466, EC 4.2.3.1). Catalysed by threonine synthase: LOCK919_2329.
  L-Homoserine <=> L-Aspartate 4-semialdehyde. L-Homoserine + NAD+ <=> L-Aspartate 4-semialdehyde + NADH + H+ (R01773, EC 1.1.1.3). Catalysed by homoserine dehydrogenase: LOCK919_2330.
  L-Homoserine <=> L-Aspartate 4-semialdehyde. L-Homoserine + NADP+ <=> L-Aspartate 4-semialdehyde + NADPH + H+ (R01775, EC 1.1.1.3). Catalysed by homoserine dehydrogenase: LOCK919_2330.
  (S)-Lactaldehyde <=> (S)-Lactate. (S)-Lactaldehyde + NAD+ + H2O <=> (S)-Lactate + NADH + H+ (R01446, EC 1.2.1.22). Catalysed by lactaldehyde dehydrogenase / glycolaldehyde dehydrogenase: LOCK919_2650.
  (S)-Lactate <=> Pyruvate. (S)-Lactate + NAD+ <=> Pyruvate + NADH + H+ (R00703, EC 1.1.1.27). Catalysed by L-lactate dehydrogenase: LOCK919_0725, LOCK919_2767, LOCK919_2827.
  (S)-Lactate <=> (S)-Malate. (S)-Malate <=> (S)-Lactate + CO2 (R11074, EC 4.1.1.101). Catalysed by malolactic enzyme: LOCK919_0843.
  N-Succinyl-LL-2,6-diaminoheptanedioate <=> LL-2,6-Diaminoheptanedioate. N-Succinyl-LL-2,6-diaminoheptanedioate + H2O <=> Succinate + LL-2,6-Diaminoheptanedioate (R02734, EC 3.5.1.18). Catalysed by succinyl-diaminopimelate desuccinylase: LOCK919_1355, LOCK919_1964.
  LL-2,6-Diaminoheptanedioate <=> meso-2,6-Diaminoheptanedioate (R02735, EC 5.1.1.7). Catalysed by diaminopimelate epimerase: LOCK919_0105.
  meso-2,6-Diaminoheptanedioate <=> L-Lysine. meso-2,6-Diaminoheptanedioate <=> L-Lysine + CO2 (R00451, EC 4.1.1.20). Catalysed by diaminopimelate decarboxylase: LOCK919_0103.
  L-Fuculose 1-phosphate <=> (S)-Lactaldehyde + Glycerone phosphate. L-Fuculose 1-phosphate <=> Glycerone phosphate + (S)-Lactaldehyde (R02262, EC 4.1.2.17). Catalysed by L-fuculose-phosphate aldolase: LOCK919_2898.
  D-Fructose <=> D-Fructose 1-phosphate. Protein N(pi)-phospho-L-histidine + D-Fructose <=> Protein histidine + D-Fructose 1-phosphate (R03232, EC 2.7.1.202). Catalysed by fructose PTS system EIIA component: LOCK919_0407, LOCK919_2953, LOCK919_2995; fructose PTS system EIIB component: LOCK919_0408, LOCK919_2994; fructose PTS system EIIBC or EIIC component: LOCK919_0409, LOCK919_0457, LOCK919_1523, LOCK919_2993.
  2-Carboxy-2,5-dihydro-5-oxofuran-2-acetate <=> 2-Oxo-2,3-dihydrofuran-5-acetate. 2-Carboxy-2,5-dihydro-5-oxofuran-2-acetate <=> 2-Oxo-2,3-dihydrofuran-5-acetate + CO2 (R03470, EC 4.1.1.44). Catalysed by 4-carboxymuconolactone decarboxylase: LOCK919_1395.
  2,3,4,5-Tetrahydrodipicolinate <=> (2S,4S)-4-Hydroxy-2,3,4,5-tetrahydrodipicolinate. 2,3,4,5-Tetrahydrodipicolinate + NAD+ + H2O <=> (2S,4S)-4-Hydroxy-2,3,4,5-tetrahydrodipicolinate + NADH + H+ (R04198, EC 1.17.1.8). Catalysed by 4-hydroxy-tetrahydrodipicolinate reductase: LOCK919_0099.
  2,3,4,5-Tetrahydrodipicolinate <=> (2S,4S)-4-Hydroxy-2,3,4,5-tetrahydrodipicolinate. 2,3,4,5-Tetrahydrodipicolinate + NADP+ + H2O <=> (2S,4S)-4-Hydroxy-2,3,4,5-tetrahydrodipicolinate + NADPH + H+ (R04199, EC 1.17.1.8). Catalysed by 4-hydroxy-tetrahydrodipicolinate reductase: LOCK919_0099.
  3-Sulfocatechol <=> 2-Hydroxymuconate. 3-Sulfocatechol + Oxygen + H2O <=> 2-Hydroxymuconate + Sulfite (R07795, EC 1.13.11.2). Catalysed by catechol 2,3-dioxygenase: LOCK919_1330.
  Chloroacetic acid <=> Glycolate. Chloroacetic acid + H2O <=> Glycolate + Hydrochloric acid (R05287, EC 3.8.1.2). Catalysed by 2-haloacid dehalogenase: LOCK919_0915.
  trans-3-Chloro-2-propene-1-ol <=> trans-3-Chloroallyl aldehyde. trans-3-Chloro-2-propene-1-ol + NAD+ <=> trans-3-Chloroallyl aldehyde + NADH + H+ (R05233, EC 1.1.1.1). Catalysed by acetaldehyde dehydrogenase / alcohol dehydrogenase: LOCK919_0877.
  cis-3-Chloro-2-propene-1-ol <=> cis-3-Chloroallyl aldehyde. cis-3-Chloro-2-propene-1-ol + NAD+ <=> cis-3-Chloroallyl aldehyde + NADH + H+ (R05234, EC 1.1.1.1). Catalysed by acetaldehyde dehydrogenase / alcohol dehydrogenase: LOCK919_0877.
  3-Vinylcatechol <=> 2-Hydroxy-6-oxoocta-2,4,7-trienoate. 3-Vinylcatechol + Oxygen <=> 2-Hydroxy-6-oxoocta-2,4,7-trienoate (R05404, EC 1.13.11.2). Catalysed by catechol 2,3-dioxygenase: LOCK919_1330.
  4-Chlorocatechol <=> 5-Chloro-2-hydroxymuconic semialdehyde. 4-Chlorocatechol + Oxygen <=> 5-Chloro-2-hydroxymuconic semialdehyde (R05406, EC 1.13.11.2). Catalysed by catechol 2,3-dioxygenase: LOCK919_1330.
  1-Hydroxymethylnaphthalene <=> 1-Naphthaldehyde. 1-Hydroxymethylnaphthalene + NAD+ <=> 1-Naphthaldehyde + NADH + H+ (R06917, EC 1.1.1.1). Catalysed by acetaldehyde dehydrogenase / alcohol dehydrogenase: LOCK919_0877.
  (2-Naphthyl)methanol <=> 2-Naphthaldehyde. (2-Naphthyl)methanol + NAD+ <=> 2-Naphthaldehyde + NADH + H+ (R06927, EC 1.1.1.1). Catalysed by acetaldehyde dehydrogenase / alcohol dehydrogenase: LOCK919_0877.
  2-Phenylacetamide <=> Phenylacetic acid. 2-Phenylacetamide + H2O <=> Phenylacetic acid + Ammonia (R02540, EC 3.5.1.4). Catalysed by amidase: LOCK919_2520.
  Benzamide <=> Benzoate. Benzamide + H2O <=> Benzoate + Ammonia (R05590, EC 3.5.1.4). Catalysed by amidase: LOCK919_2520.
  1D-chiro-Inositol <=> 1-Keto-D-chiro-inositol. 1D-chiro-Inositol + NAD+ <=> 1-Keto-D-chiro-inositol + NADH + H+ (R09951, EC 1.1.1.369). Catalysed by myo-inositol 2-dehydrogenase / D-chiro-inositol 1-dehydrogenase: LOCK919_0248, LOCK919_0249.
  2-Amino-2-deoxy-D-gluconate <=> D-Glucosaminate-6-phosphate. 2-Amino-2-deoxy-D-gluconate + Protein N(pi)-phospho-L-histidine <=> D-Glucosaminate-6-phosphate + Protein histidine (R10407, EC 2.7.1.203). Catalysed by D-glucosaminate PTS system EIIB component: LOCK919_0433, LOCK919_3015.

Other genes on the map:
  LOCK919_2921: 4-deoxy-L-threo-5-hexosulose-uronate ketol-isomerase [K01815; EC 5.3.1.17]

The pathway described above: Microbial metabolism in diverse environments - Lacticaseibacillus paracasei LOCK919
KEGG pathway lcl01120
Class: Pathway map

Modules complete in this genome:
  Formaldehyde assimilation, ribulose monophosphate pathway (M00345)
  Pentose phosphate pathway, oxidative phase, glucose-6P => ribulose-5P (M00006)
  Ascorbate degradation, ascorbate => D-xylulose-5P (M00550)
  Phosphate acetyltransferase-acetate kinase pathway, acetyl-CoA => acetate (M00579)
  Pentose phosphate pathway, archaea, fructose-6P => ribose-5P (M00580)

Related pathways:
  Glycolysis / Gluconeogenesis; Citrate cycle (TCA cycle); Pentose phosphate pathway; Fructose and mannose metabolism; Ascorbate and aldarate metabolism; Purine metabolism; Glycine, serine and threonine metabolism; Lysine biosynthesis; Lysine degradation; Tyrosine metabolism; Phenylalanine metabolism; Chlorocyclohexane and chlorobenzene degradation; Benzoate degradation; Inositol phosphate metabolism; Pyruvate metabolism; Xylene degradation; Chloroalkane and chloroalkene degradation; Naphthalene degradation; Aminobenzoate degradation; Glyoxylate and dicarboxylate metabolism; Styrene degradation; Methane metabolism; Carbon fixation by Calvin cycle; Other carbon fixation pathways; Vitamin B6 metabolism; Nicotinate and nicotinamide metabolism; Nitrogen metabolism; Sulfur metabolism
